myb71 (jotech/gapseq): D-galactose degradation II
Organism: an organism or community that the file does not name
7 reactions and 1 gene.

1. D-Galactose:NAD+ 1-oxidoreductase (rxn00810_c0), EC 1.1.1.48
   NAD + Galactose <-> H+ + NADH + D-Galactono-1,4-lactone  (cytosol)
   Genes: MYb71_1_1985

2. D-Galactose:NADP+ 1-oxidoreductase (rxn00813_c0), EC 1.1.1.48
   NADP + Galactose <-> H+ + NADPH + D-Galactono-1,4-lactone  (cytosol)
   Genes: MYb71_1_1985

3. D-Galactose:NAD+ 1-oxidoreductase (rxn15124_c0), EC 1.1.1.48
   NAD + beta D-Galactose <-> H+ + NADH + D-Galactono-1,4-lactone  (cytosol)
   Genes: MYb71_1_1985

4. D-Galactose:NAD+ 1-oxidoreductase (rxn15125_c0), EC 1.1.1.48
   NAD + alpha-D-Galactose <-> H+ + NADH + D-Galactono-1,4-lactone  (cytosol)
   Genes: MYb71_1_1985

5. D-Galactose:NADP+ 1-oxidoreductase (rxn00812_c0), EC 1.1.1.48
   NADP + Galactose <-> H+ + NADPH + D-Galactono-1,5-lactone  (cytosol)
   Genes: MYb71_1_1985

6. D-Galactose:NAD+ 1-oxidoreductase (rxn12185_c0), EC 1.1.1.48
   NAD + Galactose <-> H+ + NADH + D-Galactono-1,5-lactone  (cytosol)
   Genes: MYb71_1_1985

7. L-Gulono-1,4-lactone lactonohydrolase (rxn02100_c0), EC 3.1.1.17
   H2O + L-Gulonolactone <-> H+ + Gulonate  (cytosol)